Metabolic pathways - Taurulus bubalis (long-spined sea-scorpion) (part 1 of 5)
KEGG pathway tbu01100
Organism: Taurulus bubalis (long-spined sea-scorpion)
Derived from the reference map by orthology, which does not show that the pathway is active here.
Only part of this genome's gene assignments is listed here.
Class: Pathway map

Fatty acid biosynthesis, elongation (module M00083, complete in this genome)
(1) Acetyl-[acyl-carrier protein] + Malonyl-[acyl-carrier protein] <=> Acetoacetyl-[acp]. Acetyl-[acyl-carrier protein] + Malonyl-[acyl-carrier protein] <=> Acetoacetyl-[acp] + CO2 + Acyl-carrier protein (R04355, EC 2.3.1.179, 2.3.1.85). Catalysed by fatty acid synthase, animal type: fasn (306753652); 3-oxoacyl-[acyl-carrier-protein] synthase II: oxsm (306749149).
(2) Acetoacetyl-[acp] <=> (3R)-3-Hydroxybutanoyl-[acyl-carrier protein]. (3R)-3-Hydroxybutanoyl-[acyl-carrier protein] + NADP+ <=> Acetoacetyl-[acp] + NADPH + H+ (R04533, EC 2.3.1.85). Catalysed by fatty acid synthase, animal type: fasn.
(3) (3R)-3-Hydroxybutanoyl-[acyl-carrier protein] <=> But-2-enoyl-[acyl-carrier protein]. (3R)-3-Hydroxybutanoyl-[acyl-carrier protein] <=> But-2-enoyl-[acyl-carrier protein] + H2O (R04428, EC 2.3.1.85). Catalysed by fatty acid synthase, animal type: fasn.
(4) But-2-enoyl-[acyl-carrier protein] <=> Butyryl-[acp]. Butyryl-[acp] + NADP+ <=> But-2-enoyl-[acyl-carrier protein] + NADPH + H+ (R04430, EC 2.3.1.85, 1.3.1.-). Catalysed by fatty acid synthase, animal type: fasn; mitochondrial enoyl-[acyl-carrier protein] reductase / trans-2-enoyl-CoA reductase: mecr (306744564).
(5) Butyryl-[acp] + Malonyl-[acyl-carrier protein] <=> 3-Oxohexanoyl-[acp]. Butyryl-[acp] + Malonyl-[acyl-carrier protein] <=> 3-Oxohexanoyl-[acp] + CO2 + Acyl-carrier protein (R04952, EC 2.3.1.179, 2.3.1.85). Catalysed by fatty acid synthase, animal type: fasn; 3-oxoacyl-[acyl-carrier-protein] synthase II: oxsm.
(6) 3-Oxohexanoyl-[acp] <=> (3R)-3-Hydroxyhexanoyl-[acyl-carrier protein]. (3R)-3-Hydroxyhexanoyl-[acyl-carrier protein] + NADP+ <=> 3-Oxohexanoyl-[acp] + NADPH + H+ (R04953, EC 2.3.1.85). Catalysed by fatty acid synthase, animal type: fasn.
(7) (3R)-3-Hydroxyhexanoyl-[acyl-carrier protein] <=> trans-Hex-2-enoyl-[acp]. (3R)-3-Hydroxyhexanoyl-[acyl-carrier protein] <=> trans-Hex-2-enoyl-[acp] + H2O (R04954, EC 2.3.1.85). Catalysed by fatty acid synthase, animal type: fasn.
(8) trans-Hex-2-enoyl-[acp] <=> Hexanoyl-[acp]. Hexanoyl-[acp] + NADP+ <=> trans-Hex-2-enoyl-[acp] + NADPH + H+ (R04956, EC 2.3.1.85, 1.3.1.-). Catalysed by fatty acid synthase, animal type: fasn; mitochondrial enoyl-[acyl-carrier protein] reductase / trans-2-enoyl-CoA reductase: mecr.
(9) Hexanoyl-[acp] + Malonyl-[acyl-carrier protein] <=> 3-Oxooctanoyl-[acp]. Hexanoyl-[acp] + Malonyl-[acyl-carrier protein] <=> 3-Oxooctanoyl-[acp] + CO2 + Acyl-carrier protein (R04957, EC 2.3.1.179, 2.3.1.85). Catalysed by fatty acid synthase, animal type: fasn; 3-oxoacyl-[acyl-carrier-protein] synthase II: oxsm.
(10) 3-Oxooctanoyl-[acp] <=> (3R)-3-Hydroxyoctanoyl-[acyl-carrier protein]. (3R)-3-Hydroxyoctanoyl-[acyl-carrier protein] + NADP+ <=> 3-Oxooctanoyl-[acp] + NADPH + H+ (R04536, EC 2.3.1.85). Catalysed by fatty acid synthase, animal type: fasn.
(11) (3R)-3-Hydroxyoctanoyl-[acyl-carrier protein] <=> trans-Oct-2-enoyl-[acp]. (3R)-3-Hydroxyoctanoyl-[acyl-carrier protein] <=> trans-Oct-2-enoyl-[acp] + H2O (R04537, EC 2.3.1.85). Catalysed by fatty acid synthase, animal type: fasn.
(12) trans-Oct-2-enoyl-[acp] <=> Octanoyl-[acp]. Octanoyl-[acp] + NADP+ <=> trans-Oct-2-enoyl-[acp] + NADPH + H+ (R04959, EC 2.3.1.85, 1.3.1.-). Catalysed by fatty acid synthase, animal type: fasn; mitochondrial enoyl-[acyl-carrier protein] reductase / trans-2-enoyl-CoA reductase: mecr.
(13) Octanoyl-[acp] + Malonyl-[acyl-carrier protein] <=> 3-Oxodecanoyl-[acp]. Octanoyl-[acp] + Malonyl-[acyl-carrier protein] <=> 3-Oxodecanoyl-[acp] + CO2 + Acyl-carrier protein (R04960, EC 2.3.1.179, 2.3.1.85). Catalysed by fatty acid synthase, animal type: fasn; 3-oxoacyl-[acyl-carrier-protein] synthase II: oxsm.
(14) 3-Oxodecanoyl-[acp] <=> (3R)-3-Hydroxydecanoyl-[acyl-carrier protein]. (3R)-3-Hydroxydecanoyl-[acyl-carrier protein] + NADP+ <=> 3-Oxodecanoyl-[acp] + NADPH (R04534, EC 2.3.1.85). Catalysed by fatty acid synthase, animal type: fasn.
(15) (3R)-3-Hydroxydecanoyl-[acyl-carrier protein] <=> trans-Dec-2-enoyl-[acp]. (3R)-3-Hydroxydecanoyl-[acyl-carrier protein] <=> trans-Dec-2-enoyl-[acp] + H2O (R04535, EC 2.3.1.85). Catalysed by fatty acid synthase, animal type: fasn.
(16) trans-Dec-2-enoyl-[acp] <=> Decanoyl-[acp]. Decanoyl-[acp] + NADP+ <=> trans-Dec-2-enoyl-[acp] + NADPH + H+ (R04962, EC 2.3.1.85, 1.3.1.-). Catalysed by fatty acid synthase, animal type: fasn; mitochondrial enoyl-[acyl-carrier protein] reductase / trans-2-enoyl-CoA reductase: mecr.
(17) Decanoyl-[acp] + Malonyl-[acyl-carrier protein] <=> 3-Oxododecanoyl-[acp]. Decanoyl-[acp] + Malonyl-[acyl-carrier protein] <=> 3-Oxododecanoyl-[acp] + CO2 + Acyl-carrier protein (R04963, EC 2.3.1.179, 2.3.1.85). Catalysed by fatty acid synthase, animal type: fasn; 3-oxoacyl-[acyl-carrier-protein] synthase II: oxsm.
(18) 3-Oxododecanoyl-[acp] <=> (3R)-3-Hydroxydodecanoyl-[acyl-carrier protein]. (3R)-3-Hydroxydodecanoyl-[acyl-carrier protein] + NADP+ <=> 3-Oxododecanoyl-[acp] + NADPH + H+ (R04964, EC 2.3.1.85). Catalysed by fatty acid synthase, animal type: fasn.
(19) (3R)-3-Hydroxydodecanoyl-[acyl-carrier protein] <=> trans-Dodec-2-enoyl-[acp]. (3R)-3-Hydroxydodecanoyl-[acyl-carrier protein] <=> trans-Dodec-2-enoyl-[acp] + H2O (R04965, EC 2.3.1.85). Catalysed by fatty acid synthase, animal type: fasn.
(20) trans-Dodec-2-enoyl-[acp] <=> Dodecanoyl-[acyl-carrier protein]. Dodecanoyl-[acyl-carrier protein] + NADP+ <=> trans-Dodec-2-enoyl-[acp] + NADPH + H+ (R04725, EC 2.3.1.85, 1.3.1.-). Catalysed by fatty acid synthase, animal type: fasn; mitochondrial enoyl-[acyl-carrier protein] reductase / trans-2-enoyl-CoA reductase: mecr.
(21) Dodecanoyl-[acyl-carrier protein] + Malonyl-[acyl-carrier protein] <=> 3-Oxotetradecanoyl-[acp]. Dodecanoyl-[acyl-carrier protein] + Malonyl-[acyl-carrier protein] <=> 3-Oxotetradecanoyl-[acp] + CO2 + Acyl-carrier protein (R04726, EC 2.3.1.179, 2.3.1.85). Catalysed by fatty acid synthase, animal type: fasn; 3-oxoacyl-[acyl-carrier-protein] synthase II: oxsm.
(22) 3-Oxotetradecanoyl-[acp] <=> (3R)-3-Hydroxytetradecanoyl-[acyl-carrier protein]. (3R)-3-Hydroxytetradecanoyl-[acyl-carrier protein] + NADP+ <=> 3-Oxotetradecanoyl-[acp] + NADPH + H+ (R04566, EC 2.3.1.85). Catalysed by fatty acid synthase, animal type: fasn.
(23) (3R)-3-Hydroxytetradecanoyl-[acyl-carrier protein] <=> trans-Tetradec-2-enoyl-[acp]. (3R)-3-Hydroxytetradecanoyl-[acyl-carrier protein] <=> trans-Tetradec-2-enoyl-[acp] + H2O (R04568, EC 2.3.1.85). Catalysed by fatty acid synthase, animal type: fasn.
(24) trans-Tetradec-2-enoyl-[acp] <=> Tetradecanoyl-[acp]. Tetradecanoyl-[acp] + NADP+ <=> trans-Tetradec-2-enoyl-[acp] + NADPH + H+ (R04967, EC 2.3.1.85, 1.3.1.-). Catalysed by fatty acid synthase, animal type: fasn; mitochondrial enoyl-[acyl-carrier protein] reductase / trans-2-enoyl-CoA reductase: mecr.
(25) Tetradecanoyl-[acp] + Malonyl-[acyl-carrier protein] <=> 3-Oxohexadecanoyl-[acp]. Tetradecanoyl-[acp] + Malonyl-[acyl-carrier protein] <=> 3-Oxohexadecanoyl-[acp] + CO2 + Acyl-carrier protein (R04968, EC 2.3.1.179, 2.3.1.85). Catalysed by fatty acid synthase, animal type: fasn; 3-oxoacyl-[acyl-carrier-protein] synthase II: oxsm.
(26) 3-Oxohexadecanoyl-[acp] <=> (3R)-3-Hydroxypalmitoyl-[acyl-carrier protein]. (3R)-3-Hydroxypalmitoyl-[acyl-carrier protein] + NADP+ <=> 3-Oxohexadecanoyl-[acp] + NADPH + H+ (R04543, EC 2.3.1.85). Catalysed by fatty acid synthase, animal type: fasn.
(27) (3R)-3-Hydroxypalmitoyl-[acyl-carrier protein] <=> trans-Hexadec-2-enoyl-[acp]. (3R)-3-Hydroxypalmitoyl-[acyl-carrier protein] <=> trans-Hexadec-2-enoyl-[acp] + H2O (R04544, EC 2.3.1.85). Catalysed by fatty acid synthase, animal type: fasn.
(28) trans-Hexadec-2-enoyl-[acp] <=> Hexadecanoyl-[acp]. Hexadecanoyl-[acp] + NADP+ <=> trans-Hexadec-2-enoyl-[acp] + NADPH + H+ (R04970, EC 2.3.1.85, 1.3.1.-). Catalysed by fatty acid synthase, animal type: fasn; mitochondrial enoyl-[acyl-carrier protein] reductase / trans-2-enoyl-CoA reductase: mecr.

beta-Oxidation (module M00087, complete in this genome)
(1) Palmitoyl-CoA <=> trans-Hexadec-2-enoyl-CoA. Palmitoyl-CoA + FAD <=> trans-Hexadec-2-enoyl-CoA + FADH2 (R01279, EC 1.3.3.6, 1.3.8.7). Catalysed by acyl-CoA oxidase: acox3 (306733760), acox1 (306737338); acyl-CoA dehydrogenase: acadm (306735343).
(2) trans-Hexadec-2-enoyl-CoA <=> (S)-3-Hydroxyhexadecanoyl-CoA. (S)-3-Hydroxyhexadecanoyl-CoA <=> trans-Hexadec-2-enoyl-CoA + H2O (R04738, EC 4.2.1.17). Catalysed by enoyl-CoA hydratase: echs1 (306746798); enoyl-CoA hydratase / 3-hydroxyacyl-CoA dehydrogenase / 3,2-trans-enoyl-CoA isomerase: ehhadh (306747746); enoyl-CoA hydratase / long-chain 3-hydroxyacyl-CoA dehydrogenase: hadhab (306740657).
(3) (S)-3-Hydroxyhexadecanoyl-CoA <=> 3-Oxopalmitoyl-CoA. (S)-3-Hydroxyhexadecanoyl-CoA + NAD+ <=> 3-Oxopalmitoyl-CoA + NADH + H+ (R04737, EC 1.1.1.211, 1.1.1.35). Catalysed by enoyl-CoA hydratase / 3-hydroxyacyl-CoA dehydrogenase / 3,2-trans-enoyl-CoA isomerase: ehhadh; enoyl-CoA hydratase / long-chain 3-hydroxyacyl-CoA dehydrogenase: hadhab.
(4) 3-Oxopalmitoyl-CoA <=> Tetradecanoyl-CoA + Acetyl-CoA. Tetradecanoyl-CoA + Acetyl-CoA <=> CoA + 3-Oxopalmitoyl-CoA (R03991, EC 2.3.1.16). Catalysed by acetyl-CoA acyltransferase 2: acaa2 (306740443).
(5) Tetradecanoyl-CoA <=> trans-Tetradec-2-enoyl-CoA. Tetradecanoyl-CoA + FAD <=> trans-Tetradec-2-enoyl-CoA + FADH2 (R03990, EC 1.3.3.6, 1.3.8.7). Catalysed by acyl-CoA oxidase: acox3, acox1; acyl-CoA dehydrogenase: acadm.
(6) trans-Tetradec-2-enoyl-CoA <=> (S)-3-Hydroxytetradecanoyl-CoA. (S)-3-Hydroxytetradecanoyl-CoA <=> trans-Tetradec-2-enoyl-CoA + H2O (R04740, EC 4.2.1.17). Catalysed by enoyl-CoA hydratase: echs1; enoyl-CoA hydratase / 3-hydroxyacyl-CoA dehydrogenase / 3,2-trans-enoyl-CoA isomerase: ehhadh; enoyl-CoA hydratase / long-chain 3-hydroxyacyl-CoA dehydrogenase: hadhab.
(7) (S)-3-Hydroxytetradecanoyl-CoA <=> 3-Oxotetradecanoyl-CoA. (S)-3-Hydroxytetradecanoyl-CoA + NAD+ <=> 3-Oxotetradecanoyl-CoA + NADH (R04739, EC 1.1.1.211, 1.1.1.35). Catalysed by enoyl-CoA hydratase / 3-hydroxyacyl-CoA dehydrogenase / 3,2-trans-enoyl-CoA isomerase: ehhadh; enoyl-CoA hydratase / long-chain 3-hydroxyacyl-CoA dehydrogenase: hadhab.
(8) 3-Oxotetradecanoyl-CoA <=> Lauroyl-CoA + Acetyl-CoA. Lauroyl-CoA + Acetyl-CoA <=> CoA + 3-Oxotetradecanoyl-CoA (R03858, EC 2.3.1.16). Catalysed by acetyl-CoA acyltransferase 2: acaa2.
(9) Lauroyl-CoA <=> 2-trans-Dodecenoyl-CoA. Lauroyl-CoA + FAD <=> 2-trans-Dodecenoyl-CoA + FADH2 (R03857, EC 1.3.3.6, 1.3.8.7). Catalysed by acyl-CoA oxidase: acox3, acox1; acyl-CoA dehydrogenase: acadm.
(10) 2-trans-Dodecenoyl-CoA <=> (S)-3-Hydroxydodecanoyl-CoA. (S)-3-Hydroxydodecanoyl-CoA <=> 2-trans-Dodecenoyl-CoA + H2O (R04170, EC 4.2.1.17). Catalysed by enoyl-CoA hydratase: echs1; enoyl-CoA hydratase / 3-hydroxyacyl-CoA dehydrogenase / 3,2-trans-enoyl-CoA isomerase: ehhadh; enoyl-CoA hydratase / long-chain 3-hydroxyacyl-CoA dehydrogenase: hadhab.
(11) (S)-3-Hydroxydodecanoyl-CoA <=> 3-Oxododecanoyl-CoA. (S)-3-Hydroxydodecanoyl-CoA + NAD+ <=> 3-Oxododecanoyl-CoA + NADH + H+ (R04741, EC 1.1.1.211, 1.1.1.35). Catalysed by enoyl-CoA hydratase / 3-hydroxyacyl-CoA dehydrogenase / 3,2-trans-enoyl-CoA isomerase: ehhadh; enoyl-CoA hydratase / long-chain 3-hydroxyacyl-CoA dehydrogenase: hadhab.
(12) 3-Oxododecanoyl-CoA <=> Decanoyl-CoA + Acetyl-CoA. Decanoyl-CoA + Acetyl-CoA <=> CoA + 3-Oxododecanoyl-CoA (R04742, EC 2.3.1.16). Catalysed by acetyl-CoA acyltransferase 2: acaa2.
(13) Decanoyl-CoA <=> trans-Dec-2-enoyl-CoA. Decanoyl-CoA + FAD <=> trans-Dec-2-enoyl-CoA + FADH2 (R04754, EC 1.3.3.6, 1.3.8.7). Catalysed by acyl-CoA oxidase: acox3, acox1; acyl-CoA dehydrogenase: acadm.
(14) trans-Dec-2-enoyl-CoA <=> (S)-Hydroxydecanoyl-CoA. (S)-Hydroxydecanoyl-CoA <=> trans-Dec-2-enoyl-CoA + H2O (R04744, EC 4.2.1.17). Catalysed by enoyl-CoA hydratase: echs1; enoyl-CoA hydratase / 3-hydroxyacyl-CoA dehydrogenase / 3,2-trans-enoyl-CoA isomerase: ehhadh; enoyl-CoA hydratase / long-chain 3-hydroxyacyl-CoA dehydrogenase: hadhab.
(15) (S)-Hydroxydecanoyl-CoA <=> 3-Oxodecanoyl-CoA. (S)-Hydroxydecanoyl-CoA + NAD+ <=> 3-Oxodecanoyl-CoA + NADH + H+ (R04743, EC 1.1.1.211, 1.1.1.35). Catalysed by enoyl-CoA hydratase / 3-hydroxyacyl-CoA dehydrogenase / 3,2-trans-enoyl-CoA isomerase: ehhadh; enoyl-CoA hydratase / long-chain 3-hydroxyacyl-CoA dehydrogenase: hadhab.
(16) 3-Oxodecanoyl-CoA <=> Octanoyl-CoA + Acetyl-CoA. Octanoyl-CoA + Acetyl-CoA <=> CoA + 3-Oxodecanoyl-CoA (R03778, EC 2.3.1.16). Catalysed by acetyl-CoA acyltransferase 2: acaa2.
(17) Octanoyl-CoA <=> trans-Oct-2-enoyl-CoA. Octanoyl-CoA + FAD <=> trans-Oct-2-enoyl-CoA + FADH2 (R03777, EC 1.3.3.6, 1.3.8.7). Catalysed by acyl-CoA oxidase: acox3, acox1; acyl-CoA dehydrogenase: acadm.
(18) trans-Oct-2-enoyl-CoA <=> (S)-3-Hydroxyoctanoyl-CoA. (S)-3-Hydroxyoctanoyl-CoA <=> trans-Oct-2-enoyl-CoA + H2O (R04746, EC 4.2.1.17). Catalysed by enoyl-CoA hydratase: echs1; enoyl-CoA hydratase / 3-hydroxyacyl-CoA dehydrogenase / 3,2-trans-enoyl-CoA isomerase: ehhadh; enoyl-CoA hydratase / long-chain 3-hydroxyacyl-CoA dehydrogenase: hadhab.
(19) (S)-3-Hydroxyoctanoyl-CoA <=> 3-Oxooctanoyl-CoA. (S)-3-Hydroxyoctanoyl-CoA + NAD+ <=> 3-Oxooctanoyl-CoA + NADH + H+ (R04745, EC 1.1.1.211, 1.1.1.35). Catalysed by enoyl-CoA hydratase / 3-hydroxyacyl-CoA dehydrogenase / 3,2-trans-enoyl-CoA isomerase: ehhadh; enoyl-CoA hydratase / long-chain 3-hydroxyacyl-CoA dehydrogenase: hadhab.
(20) 3-Oxooctanoyl-CoA <=> Hexanoyl-CoA + Acetyl-CoA. Hexanoyl-CoA + Acetyl-CoA <=> CoA + 3-Oxooctanoyl-CoA (R04747, EC 2.3.1.16). Catalysed by acetyl-CoA acyltransferase 2: acaa2.
(21) Hexanoyl-CoA <=> trans-Hex-2-enoyl-CoA. Hexanoyl-CoA + FAD <=> trans-Hex-2-enoyl-CoA + FADH2 (R04751, EC 1.3.3.6, 1.3.8.7). Catalysed by acyl-CoA oxidase: acox3, acox1; acyl-CoA dehydrogenase: acadm.
(22) trans-Hex-2-enoyl-CoA <=> (S)-Hydroxyhexanoyl-CoA. (S)-Hydroxyhexanoyl-CoA <=> trans-Hex-2-enoyl-CoA + H2O (R04749, EC 4.2.1.17). Catalysed by enoyl-CoA hydratase: echs1; enoyl-CoA hydratase / 3-hydroxyacyl-CoA dehydrogenase / 3,2-trans-enoyl-CoA isomerase: ehhadh; enoyl-CoA hydratase / long-chain 3-hydroxyacyl-CoA dehydrogenase: hadhab.
(23) (S)-Hydroxyhexanoyl-CoA <=> 3-Oxohexanoyl-CoA. (S)-Hydroxyhexanoyl-CoA + NAD+ <=> 3-Oxohexanoyl-CoA + NADH + H+ (R04748, EC 1.1.1.211, 1.1.1.35). Catalysed by enoyl-CoA hydratase / 3-hydroxyacyl-CoA dehydrogenase / 3,2-trans-enoyl-CoA isomerase: ehhadh; enoyl-CoA hydratase / long-chain 3-hydroxyacyl-CoA dehydrogenase: hadhab.
(24) 3-Oxohexanoyl-CoA <=> Butanoyl-CoA + Acetyl-CoA. Acetyl-CoA + Butanoyl-CoA <=> CoA + 3-Oxohexanoyl-CoA (R01177, EC 2.3.1.16). Catalysed by acetyl-CoA acyltransferase 2: acaa2.
(25) Butanoyl-CoA <=> Crotonoyl-CoA. Butanoyl-CoA + FAD <=> FADH2 + Crotonoyl-CoA (R01175, EC 1.3.3.6, 1.3.8.7). Catalysed by acyl-CoA oxidase: acox3, acox1; acyl-CoA dehydrogenase: acadm.
(26) Crotonoyl-CoA <=> (S)-3-Hydroxybutanoyl-CoA. (S)-3-Hydroxybutanoyl-CoA <=> Crotonoyl-CoA + H2O (R03026, EC 4.2.1.17). Catalysed by enoyl-CoA hydratase: echs1; enoyl-CoA hydratase / 3-hydroxyacyl-CoA dehydrogenase / 3,2-trans-enoyl-CoA isomerase: ehhadh; enoyl-CoA hydratase / long-chain 3-hydroxyacyl-CoA dehydrogenase: hadhab.
(27) (S)-3-Hydroxybutanoyl-CoA <=> Acetoacetyl-CoA. (S)-3-Hydroxybutanoyl-CoA + NAD+ <=> Acetoacetyl-CoA + NADH + H+ (R01975, EC 1.1.1.35). Catalysed by enoyl-CoA hydratase / 3-hydroxyacyl-CoA dehydrogenase / 3,2-trans-enoyl-CoA isomerase: ehhadh.
(28) Acetoacetyl-CoA <=> Acetyl-CoA. 2 Acetyl-CoA <=> CoA + Acetoacetyl-CoA (R00238, EC 2.3.1.16). Catalysed by acetyl-CoA acyltransferase 2: acaa2.

Fatty acid elongation in mitochondria (module M00085, complete in this genome)
(1) Acyl-CoA + Acetyl-CoA => 3-Oxoacyl-CoA. Acyl-CoA + Acetyl-CoA <=> CoA + 3-Oxoacyl-CoA (R00391, EC 2.3.1.16). Catalysed by acetyl-CoA acyltransferase 2: acaa2.
(2) 3-Oxoacyl-CoA => (3S)-3-Hydroxyacyl-CoA. (3S)-3-Hydroxyacyl-CoA + NAD+ <=> 3-Oxoacyl-CoA + NADH + H+ (R01778, EC 1.1.1.211). Catalysed by enoyl-CoA hydratase / long-chain 3-hydroxyacyl-CoA dehydrogenase: hadhab.
(3) (3S)-3-Hydroxyacyl-CoA => trans-2,3-Dehydroacyl-CoA. (3S)-3-Hydroxyacyl-CoA <=> trans-2,3-Dehydroacyl-CoA + H2O (R02685, EC 4.2.1.17). Catalysed by enoyl-CoA hydratase: echs1; enoyl-CoA hydratase / long-chain 3-hydroxyacyl-CoA dehydrogenase: hadhab.
(4) trans-2,3-Dehydroacyl-CoA => Acyl-CoA. Acyl-CoA + NADP+ <=> trans-2,3-Dehydroacyl-CoA + NADPH + H+ (R07162, EC 1.3.1.38). Catalysed by mitochondrial enoyl-[acyl-carrier protein] reductase / trans-2-enoyl-CoA reductase: mecr.
(5) From the substrate of step 1: Butanoyl-CoA + Acetyl-CoA <=> 3-Oxohexanoyl-CoA. Reaction R01177 (acaa2), as in step 24 of module M00087.
(6) 3-Oxohexanoyl-CoA <=> (S)-Hydroxyhexanoyl-CoA. Reaction R04748 (ehhadh, hadhab), as in step 23 of module M00087.
(7) (S)-Hydroxyhexanoyl-CoA <=> trans-Hex-2-enoyl-CoA. Reaction R04749 (echs1, ehhadh, hadhab), as in step 22 of module M00087.
(8) trans-Hex-2-enoyl-CoA <=> Hexanoyl-CoA. trans-Hex-2-enoyl-CoA + NADPH + H+ <=> Hexanoyl-CoA + NADP+ (R06985, EC 1.3.1.38). Catalysed by mitochondrial enoyl-[acyl-carrier protein] reductase / trans-2-enoyl-CoA reductase: mecr.
(9) Hexanoyl-CoA + Acetyl-CoA <=> 3-Oxooctanoyl-CoA. Reaction R04747 (acaa2), as in step 20 of module M00087.
(10) 3-Oxooctanoyl-CoA <=> (S)-3-Hydroxyoctanoyl-CoA. Reaction R04745 (ehhadh, hadhab), as in step 19 of module M00087.
(11) (S)-3-Hydroxyoctanoyl-CoA <=> trans-Oct-2-enoyl-CoA. Reaction R04746 (echs1, ehhadh, hadhab), as in step 18 of module M00087.
(12) trans-Oct-2-enoyl-CoA <=> Octanoyl-CoA. Octanoyl-CoA + NADP+ <=> trans-Oct-2-enoyl-CoA + NADPH + H+ (R03776, EC 1.3.1.38). Catalysed by mitochondrial enoyl-[acyl-carrier protein] reductase / trans-2-enoyl-CoA reductase: mecr.
(13) Octanoyl-CoA + Acetyl-CoA <=> 3-Oxodecanoyl-CoA. Reaction R03778 (acaa2), as in step 16 of module M00087.
(14) 3-Oxodecanoyl-CoA <=> (S)-Hydroxydecanoyl-CoA. Reaction R04743 (ehhadh, hadhab), as in step 15 of module M00087.
(15) (S)-Hydroxydecanoyl-CoA <=> trans-Dec-2-enoyl-CoA. Reaction R04744 (echs1, ehhadh, hadhab), as in step 14 of module M00087.
(16) trans-Dec-2-enoyl-CoA <=> Decanoyl-CoA. Decanoyl-CoA + NADP+ <=> trans-Dec-2-enoyl-CoA + NADPH + H+ (R04753, EC 1.3.1.38). Catalysed by mitochondrial enoyl-[acyl-carrier protein] reductase / trans-2-enoyl-CoA reductase: mecr.
(17) Decanoyl-CoA + Acetyl-CoA <=> 3-Oxododecanoyl-CoA. Reaction R04742 (acaa2), as in step 12 of module M00087.
(18) 3-Oxododecanoyl-CoA <=> (S)-3-Hydroxydodecanoyl-CoA. Reaction R04741 (ehhadh, hadhab), as in step 11 of module M00087.
(19) (S)-3-Hydroxydodecanoyl-CoA <=> 2-trans-Dodecenoyl-CoA. Reaction R04170 (echs1, ehhadh, hadhab), as in step 10 of module M00087.
(20) 2-trans-Dodecenoyl-CoA <=> Lauroyl-CoA. Lauroyl-CoA + NADP+ <=> 2-trans-Dodecenoyl-CoA + NADPH + H+ (R03856, EC 1.3.1.38). Catalysed by mitochondrial enoyl-[acyl-carrier protein] reductase / trans-2-enoyl-CoA reductase: mecr.
(21) Lauroyl-CoA + Acetyl-CoA <=> 3-Oxotetradecanoyl-CoA. Reaction R03858 (acaa2), as in step 8 of module M00087.
(22) 3-Oxotetradecanoyl-CoA <=> (S)-3-Hydroxytetradecanoyl-CoA. Reaction R04739 (ehhadh, hadhab), as in step 7 of module M00087.
(23) (S)-3-Hydroxytetradecanoyl-CoA <=> trans-Tetradec-2-enoyl-CoA. Reaction R04740 (echs1, ehhadh, hadhab), as in step 6 of module M00087.
(24) trans-Tetradec-2-enoyl-CoA <=> Tetradecanoyl-CoA. Tetradecanoyl-CoA + NADP+ <=> trans-Tetradec-2-enoyl-CoA + NADPH + H+ (R03989, EC 1.3.1.38). Catalysed by mitochondrial enoyl-[acyl-carrier protein] reductase / trans-2-enoyl-CoA reductase: mecr.
(25) Tetradecanoyl-CoA + Acetyl-CoA <=> 3-Oxopalmitoyl-CoA. Reaction R03991 (acaa2), as in step 4 of module M00087.
(26) 3-Oxopalmitoyl-CoA <=> (S)-3-Hydroxyhexadecanoyl-CoA. Reaction R04737 (ehhadh, hadhab), as in step 3 of module M00087.
(27) (S)-3-Hydroxyhexadecanoyl-CoA <=> trans-Hexadec-2-enoyl-CoA. Reaction R04738 (echs1, ehhadh, hadhab), as in step 2 of module M00087.
(28) trans-Hexadec-2-enoyl-CoA <=> Palmitoyl-CoA. Palmitoyl-CoA + NADP+ <=> trans-Hexadec-2-enoyl-CoA + NADPH + H+ (R01278, EC 1.3.1.38). Catalysed by mitochondrial enoyl-[acyl-carrier protein] reductase / trans-2-enoyl-CoA reductase: mecr.

De novo purine biosynthesis, PRPP + glutamine => IMP (module M00048, complete in this genome)
(1) 5-Phospho-alpha-D-ribose 1-diphosphate + L-Glutamine <=> 5-Phosphoribosylamine. Reaction R01072.
(2) 5-Phosphoribosylamine <=> 5'-Phosphoribosylglycinamide. ATP + 5-Phosphoribosylamine + Glycine <=> ADP + Orthophosphate + 5'-Phosphoribosylglycinamide (R04144, EC 6.3.4.13). Catalysed by phosphoribosylamine--glycine ligase / phosphoribosylglycinamide formyltransferase / phosphoribosylformylglycinamidine cyclo-ligase: gart (306752764).
(3) 5'-Phosphoribosylglycinamide <=> 5'-Phosphoribosyl-N-formylglycinamide. 10-Formyltetrahydrofolate + 5'-Phosphoribosylglycinamide <=> Tetrahydrofolate + 5'-Phosphoribosyl-N-formylglycinamide (R04325, EC 2.1.2.2). Catalysed by phosphoribosylamine--glycine ligase / phosphoribosylglycinamide formyltransferase / phosphoribosylformylglycinamidine cyclo-ligase: gart.
(4) 5'-Phosphoribosyl-N-formylglycinamide <=> 2-(Formamido)-N1-(5'-phosphoribosyl)acetamidine. ATP + 5'-Phosphoribosyl-N-formylglycinamide + L-Glutamine + H2O <=> ADP + Orthophosphate + 2-(Formamido)-N1-(5'-phosphoribosyl)acetamidine + L-Glutamate (R04463, EC 6.3.5.3). Catalysed by phosphoribosylformylglycinamidine synthase: pfas (306739220).
(5) 2-(Formamido)-N1-(5'-phosphoribosyl)acetamidine <=> Aminoimidazole ribotide. ATP + 2-(Formamido)-N1-(5'-phosphoribosyl)acetamidine <=> ADP + Orthophosphate + Aminoimidazole ribotide (R04208, EC 6.3.3.1). Catalysed by phosphoribosylamine--glycine ligase / phosphoribosylglycinamide formyltransferase / phosphoribosylformylglycinamidine cyclo-ligase: gart.
(6) Aminoimidazole ribotide <=> 5-Carboxyamino-1-(5-phospho-D-ribosyl)imidazole. Reaction R07404.
(7) 5-Carboxyamino-1-(5-phospho-D-ribosyl)imidazole <=> 1-(5-Phospho-D-ribosyl)-5-amino-4-imidazolecarboxylate. Reaction R07405.
- Alternative to steps 6-7: Aminoimidazole ribotide <=> 1-(5-Phospho-D-ribosyl)-5-amino-4-imidazolecarboxylate. 1-(5-Phospho-D-ribosyl)-5-amino-4-imidazolecarboxylate <=> Aminoimidazole ribotide + CO2 (R04209, EC 4.1.1.21). Catalysed by phosphoribosylaminoimidazole carboxylase / phosphoribosylaminoimidazole-succinocarboxamide synthase: paics (306738738).
(8) 1-(5-Phospho-D-ribosyl)-5-amino-4-imidazolecarboxylate <=> 1-(5'-Phosphoribosyl)-5-amino-4-(N-succinocarboxamide)-imidazole. ATP + 1-(5-Phospho-D-ribosyl)-5-amino-4-imidazolecarboxylate + L-Aspartate <=> ADP + Orthophosphate + 1-(5'-Phosphoribosyl)-5-amino-4-(N-succinocarboxamide)-imidazole (R04591, EC 6.3.2.6). Catalysed by phosphoribosylaminoimidazole carboxylase / phosphoribosylaminoimidazole-succinocarboxamide synthase: paics.
(9) 1-(5'-Phosphoribosyl)-5-amino-4-(N-succinocarboxamide)-imidazole <=> 1-(5'-Phosphoribosyl)-5-amino-4-imidazolecarboxamide. Reaction R04559.
(10) 1-(5'-Phosphoribosyl)-5-amino-4-imidazolecarboxamide <=> 1-(5'-Phosphoribosyl)-5-formamido-4-imidazolecarboxamide. Reaction R04560 or R06975.
(11) 1-(5'-Phosphoribosyl)-5-formamido-4-imidazolecarboxamide <=> IMP. Reaction R01127.

Citrate cycle, second carbon oxidation, 2-oxoglutarate => oxaloacetate (module M00011, complete in this genome)
(1) 2-Oxoglutarate + Enzyme N6-(lipoyl)lysine => [Dihydrolipoyllysine-residue succinyltransferase] S-succinyldihydrolipoyllysine. 2-Oxoglutarate + Thiamin diphosphate <=> 3-Carboxy-1-hydroxypropyl-ThPP + CO2 (R00621, EC 1.2.4.2). Catalysed by 2-oxoglutarate dehydrogenase E1 component: LOC306739977 (306739977), ogdhl (306746774). Then: 3-Carboxy-1-hydroxypropyl-ThPP + Enzyme N6-(lipoyl)lysine <=> [Dihydrolipoyllysine-residue succinyltransferase] S-succinyldihydrolipoyllysine + Thiamin diphosphate (R03316, EC 1.2.4.2). Catalysed by 2-oxoglutarate dehydrogenase E1 component: LOC306739977, ogdhl. Alternatively: 2-Oxoglutarate + Enzyme N6-(lipoyl)lysine <=> [Dihydrolipoyllysine-residue succinyltransferase] S-succinyldihydrolipoyllysine + CO2 (R01700, EC 1.2.4.2). Catalysed by 2-oxoglutarate dehydrogenase E1 component: LOC306739977, ogdhl.
(2) [Dihydrolipoyllysine-residue succinyltransferase] S-succinyldihydrolipoyllysine => Succinyl-CoA + Enzyme N6-(dihydrolipoyl)lysine. Reaction R02570.
(3) Enzyme N6-(dihydrolipoyl)lysine <=> Enzyme N6-(lipoyl)lysine. Enzyme N6-(dihydrolipoyl)lysine + NAD+ <=> Enzyme N6-(lipoyl)lysine + NADH + H+ (R07618, EC 1.8.1.4). Catalysed by dihydrolipoyl dehydrogenase: dld (306741303).
(4) Succinyl-CoA <=> Succinate. GTP + Succinate + CoA <=> GDP + Orthophosphate + Succinyl-CoA (R00432, EC 6.2.1.4). Catalysed by succinyl-CoA synthetase alpha subunit: suclg1 (306738360); succinyl-CoA synthetase beta subunit: suclg2 (306736263), sucla2 (306747995). Alternatively: ITP + Succinate + CoA <=> IDP + Orthophosphate + Succinyl-CoA (R00727, EC 6.2.1.4). Catalysed by succinyl-CoA synthetase alpha subunit: suclg1; succinyl-CoA synthetase beta subunit: suclg2, sucla2.
(5) Succinate <=> Fumarate. Quinone + Succinate <=> Hydroquinone + Fumarate (R02164, EC 1.3.5.1). Catalysed by succinate dehydrogenase (ubiquinone) cytochrome b560 subunit: sdhc (306744840).
(6) Fumarate <=> (S)-Malate. (S)-Malate <=> Fumarate + H2O (R01082, EC 4.2.1.2). Catalysed by fumarate hydratase, class II: fh (306738798).
(7) (S)-Malate <=> Oxaloacetate. (S)-Malate + NAD+ <=> Oxaloacetate + NADH + H+ (R00342, EC 1.1.1.37). Catalysed by malate dehydrogenase: mdh2 (306744573).

Inositol phosphate metabolism, PI=> PIP2 => Ins(1,4,5)P3 => Ins(1,3,4,5)P4 (module M00130, complete in this genome)
(1) 1-Phosphatidyl-D-myo-inositol <=> 1-Phosphatidyl-1D-myo-inositol 4-phosphate. ATP + 1-Phosphatidyl-D-myo-inositol <=> ADP + 1-Phosphatidyl-1D-myo-inositol 4-phosphate (R03361, EC 2.7.1.67). Catalysed by phosphatidylinositol 4-kinase B: pi4kb (306744754), LOC306749112 (306749112).
(2) 1-Phosphatidyl-1D-myo-inositol 4-phosphate <=> 1-Phosphatidyl-D-myo-inositol 4,5-bisphosphate. ATP + 1-Phosphatidyl-1D-myo-inositol 4-phosphate <=> ADP + 1-Phosphatidyl-D-myo-inositol 4,5-bisphosphate (R03469, EC 2.7.1.68). Catalysed by 1-phosphatidylinositol-4-phosphate 5-kinase: pip5k1ca (306738899), pip5k1bb (306740264), pip5k1ab (306744618), pip5k1ba (306751249).
(3) 1-Phosphatidyl-D-myo-inositol 4,5-bisphosphate <=> D-myo-Inositol 1,4,5-trisphosphate. 1-Phosphatidyl-D-myo-inositol 4,5-bisphosphate + H2O <=> D-myo-Inositol 1,4,5-trisphosphate + 1,2-Diacyl-sn-glycerol (R03435, EC 3.1.4.11). Catalysed by phosphatidylinositol phospholipase C, gamma-1: LOC306739029 (306739029), plcg1 (306743505); phosphatidylinositol phospholipase C, delta: LOC306733078 (306733078), LOC306748114 (306748114), plcd3a (306749253), plcd1a (306751004), plcd4a (306752705); phosphatidylinositol phospholipase C, beta: plcb3 (306734597), plcb1l (306734730), plcb4b (306734885), plcb2 (306735359), LOC306747238 (306747238); phosphatidylinositol phospholipase C, gamma-2: plcg2 (306741671).
(4) D-myo-Inositol 1,4,5-trisphosphate <=> 1D-myo-Inositol 1,3,4,5-tetrakisphosphate. ATP + D-myo-Inositol 1,4,5-trisphosphate <=> ADP + 1D-myo-Inositol 1,3,4,5-tetrakisphosphate (R03433, EC 2.7.1.127). Catalysed by 1D-myo-inositol-triphosphate 3-kinase: itpka (306735488).

C10-C20 isoprenoid biosynthesis, non-plant eukaryotes (module M00367, complete in this genome)
(1) Dimethylallyl diphosphate + Isopentenyl diphosphate <=> Geranyl diphosphate. Dimethylallyl diphosphate + Isopentenyl diphosphate <=> Diphosphate + Geranyl diphosphate (R01658, EC 2.5.1.1). Catalysed by geranylgeranyl diphosphate synthase, type III: ggps1 (306746454).
(2) Geranyl diphosphate + Isopentenyl diphosphate <=> trans,trans-Farnesyl diphosphate. Geranyl diphosphate + Isopentenyl diphosphate <=> Diphosphate + trans,trans-Farnesyl diphosphate (R02003, EC 2.5.1.10). Catalysed by geranylgeranyl diphosphate synthase, type III: ggps1.
(3) trans,trans-Farnesyl diphosphate + Isopentenyl diphosphate <=> Geranylgeranyl diphosphate. trans,trans-Farnesyl diphosphate + Isopentenyl diphosphate <=> Diphosphate + Geranylgeranyl diphosphate (R02061, EC 2.5.1.29). Catalysed by geranylgeranyl diphosphate synthase, type III: ggps1.

Creatine pathway (module M00047, complete in this genome)
(1) L-Arginine <=> Guanidinoacetate. L-Arginine + Glycine <=> L-Ornithine + Guanidinoacetate (R00565, EC 2.1.4.1). Catalysed by glycine amidinotransferase: LOC306735062 (306735062), LOC306736012 (306736012).
(2) Guanidinoacetate <=> Creatine. S-Adenosyl-L-methionine + Guanidinoacetate <=> S-Adenosyl-L-homocysteine + Creatine (R01883, EC 2.1.1.2). Catalysed by guanidinoacetate N-methyltransferase: gamt (306738626).
(3) Creatine <=> Phosphocreatine. ATP + Creatine <=> ADP + Phosphocreatine (R01881, EC 2.7.3.2). Catalysed by creatine kinase: ckbb (306734109), LOC306740522 (306740522), LOC306741326 (306741326), ckba (306742106), LOC306751539 (306751539).
(4) Phosphocreatine <=> Creatinine. Phosphocreatine <=> Creatinine + Orthophosphate (R07420). Non-enzymatic.

Acylglycerol degradation (module M00098, complete in this genome)
(1) Triacylglycerol <=> 1,2-Diacyl-sn-glycerol. Triacylglycerol + H2O <=> 1,2-Diacyl-sn-glycerol + Fatty acid (R02250, EC 3.1.1.3). Catalysed by bile salt-stimulated lipase: LOC306751985 (306751985), LOC306751991 (306751991); patatin-like phospholipase domain-containing protein 2: pnpla2 (306741378); endothelial lipase: lipg (306739929).
(2) 1,2-Diacyl-sn-glycerol <=> 1-Acylglycerol. 1,2-Diacyl-sn-glycerol + H2O <=> 1-Acylglycerol + Fatty acid (R02687, EC 3.1.1.3). Catalysed by bile salt-stimulated lipase: LOC306751985, LOC306751991; patatin-like phospholipase domain-containing protein 2: pnpla2; endothelial lipase: lipg.
(3) 1-Acylglycerol <=> Glycerol. 1-Acylglycerol + H2O <=> Glycerol + Fatty acid (R01351, EC 3.1.1.23). Catalysed by abhydrolase domain-containing protein 16A: abhd16a (306744457).

Glycosaminoglycan biosynthesis, chondroitin sulfate backbone (module M00058, complete in this genome)
(1) (Gal)2 (GlcA)1 (Xyl)1 (Ser)1 <=> (Gal)2 (GalNAc)1 (GlcA)1 (Xyl)1 (Ser)1. Reaction R05929.
(2) (Gal)2 (GalNAc)1 (GlcA)1 (Xyl)1 (Ser)1 <=> (Gal)2 (GalNAc)1 (GlcA)2 (Xyl)1 (Ser)1. UDP-D-glucuronate + G00158 <=> UDP + G00159 (R05931, EC 2.4.1.226). Catalysed by chondroitin polymerizing factor: chpfa (306748278).
(3) (Gal)2 (GalNAc)1 (GlcA)2 (Xyl)1 (Ser)1 <=> (Gal)2 (GalNAc)2 (GlcA)2 (Xyl)1 (Ser)1. UDP-N-acetyl-D-galactosamine + G00159 <=> UDP + G00160 (R05932, EC 2.4.1.175). Catalysed by chondroitin polymerizing factor: chpfa.

UDP-Glc biosynthesis, Glc => UDP-Glc (module M00549, complete in this genome)
(1) alpha-D-Glucose <=> alpha-D-Glucose 6-phosphate. ATP + alpha-D-Glucose <=> ADP + alpha-D-Glucose 6-phosphate (R01786, EC 2.7.1.1). Catalysed by hexokinase: LOC306735501 (306735501), LOC306735973 (306735973), LOC306738319 (306738319), hk2 (306739700), LOC306751883 (306751883).
(2) alpha-D-Glucose 6-phosphate <=> D-Glucose 1-phosphate. D-Glucose 1-phosphate <=> alpha-D-Glucose 6-phosphate (R00959, EC 5.4.2.2). Catalysed by phosphoglucomutase: pgm1 (306738695), LOC306748572 (306748572).
(3) D-Glucose 1-phosphate <=> UDP-glucose. Reaction R00289.

Phosphatidylcholine (PC) biosynthesis, choline => PC (module M00090, complete in this genome)
(1) Choline <=> Choline phosphate. ATP + Choline <=> ADP + Choline phosphate (R01021, EC 2.7.1.32). Catalysed by choline/ethanolamine kinase: chka (306741859).
(2) Choline phosphate <=> CDP-choline. CTP + Choline phosphate <=> Diphosphate + CDP-choline (R01890, EC 2.7.7.15). Catalysed by choline-phosphate cytidylyltransferase: pcyt1aa (306733804), pcyt1ba (306750744), LOC306753910 (306753910).
(3) CDP-choline <=> Phosphatidylcholine. Reaction R01321.

Phosphatidylethanolamine (PE) biosynthesis, ethanolamine => PE (module M00092, complete in this genome)
(1) Ethanolamine <=> Ethanolamine phosphate. ATP + Ethanolamine <=> ADP + Ethanolamine phosphate (R01468, EC 2.7.1.82). Catalysed by choline/ethanolamine kinase: chka.
(2) Ethanolamine phosphate <=> CDP-ethanolamine. CTP + Ethanolamine phosphate <=> Diphosphate + CDP-ethanolamine (R02038, EC 2.7.7.14). Catalysed by ethanolamine-phosphate cytidylyltransferase: pcyt2 (306738438), LOC306749407 (306749407).
(3) CDP-ethanolamine <=> Phosphatidylethanolamine. Reaction R02057.

Betaine metabolism, animals, betaine => glycine (module M00974, complete in this genome)
(1) Betaine <=> N,N-Dimethylglycine. Betaine + L-Homocysteine <=> N,N-Dimethylglycine + L-Methionine (R02821, EC 2.1.1.5). Catalysed by betaine-homocysteine S-methyltransferase: LOC306739712 (306739712), LOC306740046 (306740046), LOC306740181 (306740181), LOC306740322 (306740322), LOC306740641 (306740641), bhmt (306751197).
(2) N,N-Dimethylglycine <=> Sarcosine. Reaction R01565.
(3) Sarcosine <=> Glycine. Sarcosine + Tetrahydrofolate + Electron-transferring flavoprotein <=> Glycine + 5,10-Methylenetetrahydrofolate + Reduced electron-transferring flavoprotein (R00611, EC 1.5.8.3). Catalysed by sarcosine dehydrogenase: sardh (306751914).

GPI-anchor remodeling (module M00983, complete in this genome)
(1) C22970 <=> C22971. Reaction R13398.
(2) C22971 <=> C22963. C22971 + H2O <=> C22963 + Ethanolamine phosphate (R13399, EC 3.1.-.-). Catalysed by ethanolamine phosphate phosphodiesterase: mppe1 (306733610).
(3) C22963 <=> C22964. C22963 + H2O <=> C22964 + Unsaturated fatty acid (R13394, EC 3.1.1.-). Catalysed by post-GPI attachment to proteins factor 3: pgap3 (306750405).
(4) C22964 <=> C22965. Reaction R13396.

GDP-Man biosynthesis, Man => GDP-Man (module M01015, complete in this genome)
(1) D-Mannose <=> D-Mannose 6-phosphate. ATP + D-Mannose <=> ADP + D-Mannose 6-phosphate (R01326, EC 2.7.1.1). Catalysed by hexokinase: LOC306735501, LOC306735973, LOC306738319, hk2, LOC306751883.
(2) D-Mannose 6-phosphate <=> D-Mannose 1-phosphate (R01818, EC 5.4.2.8). Catalysed by phosphomannomutase: pmm2 (306737393), pmm1 (306749369).
(3) D-Mannose 1-phosphate <=> GDP-mannose. Reaction R00885.

Citrate cycle (TCA cycle, Krebs cycle) (module M00009, partly present)
(1) Acetyl-CoA + Oxaloacetate <=> Citrate. Reaction R00351.
(2) Citrate <=> Isocitrate. Citrate <=> cis-Aconitate + H2O (R01325, EC 4.2.1.3). Catalysed by aconitate hydratase: aco1 (306734269), LOC306749880 (306749880), aco2 (306752673). Then: Isocitrate <=> cis-Aconitate + H2O (R01900, EC 4.2.1.3). Catalysed by aconitate hydratase: aco1, LOC306749880, aco2. Alternatively: Citrate <=> Isocitrate (R01324, EC 4.2.1.3). Catalysed by aconitate hydratase: aco1, LOC306749880, aco2.
